SRR9206234.asm1 (Gibbons-Lab/2021_microbiome_course_data): Transport, ABC system
Organism: an organism or community that the file does not name
6 reactions and 6 genes.
The model file names no subsystems; reactions are grouped by the subsystem or pathway that their identifiers have in BiGG, VMH, KEGG or MetaCyc, so a group may be only a fragment of its pathway.

1. GABA transport via ABC system  periplasm
   4-Aminobutanoate [periplasm] + ATP [cytosol] + H2O [cytosol] => 4-Aminobutanoate [cytosol] + ADP [cytosol] + H+ [cytosol] + Phosphate [cytosol]
   Genes: k141_35_232

2. L Alaninylglutamate  LalaLglu  transport via ABC system  periplasm
   L-alanine-L-glutamate [periplasm] + ATP [cytosol] + H2O [cytosol] => L-alanine-L-glutamate [cytosol] + ADP [cytosol] + H+ [cytosol] + Phosphate [cytosol]
   Genes: k141_31_91

3. Carnosine transport via ABC system  periplasm
   ATP [cytosol] + L-Carnosine [periplasm] + H2O [cytosol] => ADP [cytosol] + L-Carnosine [cytosol] + H+ [cytosol] + Phosphate [cytosol]
   Genes: k141_31_91

4. Phenylacetaldehyde transport via ABC system  periplasm
   ATP [cytosol] + H2O [cytosol] + Phenylacetaldehyde [periplasm] => ADP [cytosol] + H+ [cytosol] + Phenylacetaldehyde [cytosol] + Phosphate [cytosol]
   Genes: k141_41_8

5. Siroheme transport via ABC system  periplasm to cytosol
   ATP [cytosol] + H2O [cytosol] + Siroheme [periplasm] => ADP [cytosol] + H+ [cytosol] + Phosphate [cytosol] + Siroheme [cytosol]
   Genes: k141_60_145 and k141_92_13

6. Urea transport via ABC system (periplasm)
   ATP [cytosol] + H2O [cytosol] + Urea [periplasm] => ADP [cytosol] + H+ [cytosol] + Phosphate [cytosol] + Urea [cytosol]
   Genes: k141_29_44